GCF_964251825.1 (pascalaldo/bigg_models_data): Lysine biosynthesis
Organism: an organism or community that the file does not name
4 reactions and 3 genes.
The model file names no subsystems; reactions are grouped by the subsystem or pathway that their identifiers have in BiGG, VMH, KEGG or MetaCyc, so a group may be only a fragment of its pathway.

1. Dihydrodipicolinate reductase (NADH) reversible, EC 1.3.1.26
   2,3-Dihydrodipicolinate + H+ + NADH → NAD+ + 2,3,4,5-Tetrahydrodipicolinate  (cytosol)
   Genes: CLOINNGCF_964251825_04475

2. L-2,3,4,5-tetrahydrodipicolinate N2-acetyltransferase, EC 2.3.1.-, 2.3.1.89
   Acetyl-CoA + H2O + 2,3,4,5-Tetrahydrodipicolinate ⇌ CoA + N-Acetyl-L-2-amino-6-oxopimelate  (cytosol)
   Genes: CLOINNGCF_964251825_04480

3. E N-acetyl-L,L-diaminopimelate aminotransferase, EC 2.6.1.-
   L-Glutamate + N-Acetyl-L-2-amino-6-oxopimelate ⇌ 2-Oxoglutarate + N6-Acetyl-LL-2,6-diaminoheptanedioate  (cytosol)

4. N-acetyl-L,L-diaminopimelate deacetylase, EC 3.5.1.47
   H2O + N6-Acetyl-LL-2,6-diaminoheptanedioate ⇌ LL-2,6-Diaminoheptanedioate + Acetate  (cytosol)
   Genes: CLOINNGCF_964251825_04450

Genes: CLOINNGCF_964251825_04450, CLOINNGCF_964251825_04475, CLOINNGCF_964251825_04480